# Sulfur metabolism - Synechococcus sp. WH 7803
KEGG pathway syx00920
Organism: Synechococcus sp. WH 7803 (Prokaryotes > Bacteria > Cyanobacteriota > Synechococcus)
Projected from a reference pathway through KEGG orthologs, so not all of it need apply to this organism.
Class: Metabolism > Energy metabolism

[Assimilatory sulfate reduction, sulfate => H2S (module M00176, complete in this genome)]
Step 1: Sulfate <=> Adenylyl sulfate. ATP + Sulfate <=> Diphosphate + Adenylyl sulfate (R00529, EC 2.7.7.4). Catalysed by sulfate adenylyltransferase: cysD (SynWH7803_0354).
Step 2: Adenylyl sulfate => 3'-Phosphoadenylyl sulfate. ATP + Adenylyl sulfate <=> ADP + 3'-Phosphoadenylyl sulfate (R00509, EC 2.7.1.25). Catalysed by adenylylsulfate kinase: cysC (SynWH7803_2302).
Step 3: 3'-Phosphoadenylyl sulfate => Sulfite. Thioredoxin + 3'-Phosphoadenylyl sulfate <=> Thioredoxin disulfide + Sulfite + Adenosine 3',5'-bisphosphate (R02021, EC 1.8.4.8). Catalysed by phosphoadenosine phosphosulfate reductase: cysH (SynWH7803_2174).
Step 4: Sulfite <=> Hydrogen sulfide. Hydrogen sulfide + 6 Oxidized ferredoxin + 3 H2O <=> Sulfite + 6 Reduced ferredoxin + 6 H+ (R00859, EC 1.8.7.1). Catalysed by sulfite reductase (ferredoxin): sir (SynWH7803_1319).

[Cysteine biosynthesis, serine => cysteine (module M00021, complete in this genome)]
Step 1: L-Serine => O-Acetyl-L-serine. L-Serine + Acetyl-CoA <=> O-Acetyl-L-serine + CoA (R00586, EC 2.3.1.30). Catalysed by serine O-acetyltransferase: cysE (SynWH7803_0142).
Step 2: O-Acetyl-L-serine + Hydrogen sulfide => L-Cysteine. O-Acetyl-L-serine + Hydrogen sulfide <=> L-Cysteine + Acetate (R00897, EC 2.5.1.47). Catalysed by cysteine synthase: cysK (SynWH7803_0585), cysK (SynWH7803_2234).

[Further reactions]
- Sulfate <=> Adenylyl sulfate. ADP + Sulfate <=> Orthophosphate + Adenylyl sulfate (R00530, EC 2.7.7.5). Catalysed by sulfate adenylyltransferase (ADP) / ATP adenylyltransferase: SynWH7803_1283.
- 3'-Phosphoadenylyl sulfate => Adenylyl sulfate. 3'-Phosphoadenylyl sulfate + H2O <=> Adenylyl sulfate + Orthophosphate (R00508, EC 3.1.3.7). Catalysed by 3'(2'), 5'-bisphosphate nucleotidase: cysQ (SynWH7803_1909).
- O-Succinyl-L-homoserine + Hydrogen sulfide => Succinate + L-Homocysteine. O-Succinyl-L-homoserine + Hydrogen sulfide <=> L-Homocysteine + Succinate (R01288, EC 2.5.1.48). Catalysed by cystathionine gamma-synthase: metB (SynWH7803_0586).
- L-Homoserine => O-Succinyl-L-homoserine. Succinyl-CoA + L-Homoserine <=> CoA + O-Succinyl-L-homoserine (R01777, EC 2.3.1.46). Catalysed by homoserine O-succinyltransferase/O-acetyltransferase: metA (SynWH7803_1408).

[Modules complete in this genome]
- Cysteine biosynthesis, serine => cysteine (M00021)
- Assimilatory sulfate reduction, sulfate => H2S (M00176)
